# Cardiolipin Biosynthesis CL(22:6(4Z,7Z,10Z,13Z,16Z,19Z)/22:5(7Z,10Z,13Z,16Z,19Z)/22:5(7Z,10Z,13Z,16Z,19Z)/16:1(9Z)) (SMP0342625)

Organism: Mus musculus
Category: Metabolite Pathway / Metabolic

## Summary
Cardiolipin (CL) is an important component of the inner mitochondrial membrane where it constitutes about 20% of the total lipid composition. It is essential for the optimal function of numerous enzymes that are involved in mitochondrial energy metabolism (Wikipedia). Cardiolipin biosynthesis occurs mainly in the mitochondria, but there also exists an alternative synthesis route for CDP-diacylglycerol that takes place in the endoplasmic reticulum. This second route may supplement this pathway. All membrane-localized enzymes are coloured dark green in the image. First, dihydroxyacetone phosphate (or glycerone phosphate) from glycolysis is used by the cytosolic enzyme glycerol-3-phosphate dehydrogenase [NAD(+)] to synthesize sn-glycerol 3-phosphate. Second, the mitochondrial outer membrane enzyme glycerol-3-phosphate acyltransferase esterifies an acyl-group to the sn-1 position of sn-glycerol 3-phosphate to form 1-acyl-sn-glycerol 3-phosphate (lysophosphatidic acid or LPA). Third, the enzyme 1-acyl-sn-glycerol-3-phosphate acyltransferase converts LPA into phosphatidic acid (PA or 1,2-diacyl-sn-glycerol 3-phosphate) by esterifying an acyl-group to the sn-2 position of the glycerol backbone. PA is then transferred to the inner mitochondrial membrane to continue cardiolipin synthesis. Fourth, magnesium-dependent phosphatidate cytidylyltransferase catalyzes the conversion of PA into CDP-diacylglycerol. Fifth, CDP-diacylglycerol--glycerol-3-phosphate 3-phosphatidyltransferase synthesizes phosphatidylglycerophosphate (PGP). Sixth, phosphatidylglycerophosphatase and protein-tyrosine phosphatase dephosphorylates PGP to form phosphatidylglycerol (PG). Last, cardiolipin synthase catalyzes the synthesis of cardiolipin by transferring a phosphatidyl group from a second CDP-diacylglycerol to PG. It requires a divalent metal cation cofactor.

## References
PMID 3027100, PMID 3755721, PMID 3015943, PMID 1721057, PMID 16682971, PMID 16141072